Model Exported from COBRA Toolbox (emilpaulitz/PCM): lipid remodeling, cold stress (part 2 of 3)
Organism: an organism or community that the file does not name
306 reactions and 2 genes.

104. phytyl ester synthase, EC 2.3.1.-
   [FA0705] CoA 18:3(9Z,12Z,15Z) [Linolenoyl-CoA] [chloroplastMembrane] + [GL0201] DG(18:3(9Z,12Z,15Z)/18:3(9Z,12Z,15Z)) [chloroplastMembrane] => Coenzyme A [chloroplast] + [GL0301] TG(18:3(9Z,12Z,15Z)/18:3(9Z,12Z,15Z)/18:3(9Z,12Z,15Z)) [plastoglobuli]
   Genes: ATKyr_1_3G35970

105. phytyl ester synthase, EC 2.3.1.-
   [FA0706] 16:0-acp [Hexadecanoyl-[acyl-carrier-protein]] [chloroplast] + [GL0201] DG(18:3(9Z,12Z,15Z)/16:3(7Z,10Z,13Z)), prokaryotic [chloroplastMembrane] => holo-[acyl-carrier-protein] [chloroplast] + [GL0301] TG(16:0_16:3(7Z,10Z,13Z)_18:3(9Z,12Z,15Z)) [plastoglobuli]
   Genes: ATKyr_1_1G49980

106. phytyl ester synthase, EC 2.3.1.-
   [FA0706] 16:0-acp [Hexadecanoyl-[acyl-carrier-protein]] [chloroplast] + [GL0201] DG(18:3(9Z,12Z,15Z)/16:3(7Z,10Z,13Z)), prokaryotic [chloroplastMembrane] => holo-[acyl-carrier-protein] [chloroplast] + [GL0301] TG(16:0_16:3(7Z,10Z,13Z)_18:3(9Z,12Z,15Z)) [plastoglobuli]
   Genes: ATKyr_1_3G35970

107. phytyl ester synthase, EC 2.3.1.-
   [FA0706] 16:0-acp [Hexadecanoyl-[acyl-carrier-protein]] [chloroplast] + [GL0201] DG(18:1(9Z)_18:2(9Z,12Z)) [chloroplastMembrane] => holo-[acyl-carrier-protein] [chloroplast] + [GL0301] TG(16:0_18:1(9Z)_18:2(9Z,12Z)) [plastoglobuli]
   Genes: ATKyr_1_1G49980

108. phytyl ester synthase, EC 2.3.1.-
   [FA0706] 16:0-acp [Hexadecanoyl-[acyl-carrier-protein]] [chloroplast] + [GL0201] DG(18:1(9Z)_18:2(9Z,12Z)) [chloroplastMembrane] => holo-[acyl-carrier-protein] [chloroplast] + [GL0301] TG(16:0_18:1(9Z)_18:2(9Z,12Z)) [plastoglobuli]
   Genes: ATKyr_1_3G35970

109. phytyl ester synthase, EC 2.3.1.-
   [FA0706] 16:0-acp [Hexadecanoyl-[acyl-carrier-protein]] [chloroplast] + [GL0201] DG(18:2(9Z,12Z)/18:2(9Z,12Z)) [chloroplastMembrane] => holo-[acyl-carrier-protein] [chloroplast] + [GL0301] TG(18:2(9Z,12Z)/18:2(9Z,12Z)/16:0) [plastoglobuli]
   Genes: ATKyr_1_1G49980

110. phytyl ester synthase, EC 2.3.1.-
   [FA0706] 16:0-acp [Hexadecanoyl-[acyl-carrier-protein]] [chloroplast] + [GL0201] DG(18:2(9Z,12Z)/18:2(9Z,12Z)) [chloroplastMembrane] => holo-[acyl-carrier-protein] [chloroplast] + [GL0301] TG(18:2(9Z,12Z)/18:2(9Z,12Z)/16:0) [plastoglobuli]
   Genes: ATKyr_1_3G35970

111. phytyl ester synthase, EC 2.3.1.-
   [FA0706] 16:0-acp [Hexadecanoyl-[acyl-carrier-protein]] [chloroplast] + [GL0201] DG(18:3(9Z,12Z,15Z)/18:3(9Z,12Z,15Z)) [chloroplastMembrane] => holo-[acyl-carrier-protein] [chloroplast] + [GL0301] TG(16:0_18:3(9Z,12Z,15Z)_18:3(9Z,12Z,15Z)) [plastoglobuli]
   Genes: ATKyr_1_1G49980

112. phytyl ester synthase, EC 2.3.1.-
   [FA0706] 16:0-acp [Hexadecanoyl-[acyl-carrier-protein]] [chloroplast] + [GL0201] DG(18:3(9Z,12Z,15Z)/18:3(9Z,12Z,15Z)) [chloroplastMembrane] => holo-[acyl-carrier-protein] [chloroplast] + [GL0301] TG(16:0_18:3(9Z,12Z,15Z)_18:3(9Z,12Z,15Z)) [plastoglobuli]
   Genes: ATKyr_1_3G35970

113. phytyl ester synthase, EC 2.3.1.-
   [FA0706] 16:0-acp [Hexadecanoyl-[acyl-carrier-protein]] [chloroplast] + [GL0201] DG(16:0/16:0) [chloroplastMembrane] => holo-[acyl-carrier-protein] [chloroplast] + [GL0301] TG(16:0/16:0/16:0) [plastoglobuli]
   Genes: ATKyr_1_1G49980

114. phytyl ester synthase, EC 2.3.1.-
   [FA0706] 16:0-acp [Hexadecanoyl-[acyl-carrier-protein]] [chloroplast] + [GL0201] DG(16:0/16:0) [chloroplastMembrane] => holo-[acyl-carrier-protein] [chloroplast] + [GL0301] TG(16:0/16:0/16:0) [plastoglobuli]
   Genes: ATKyr_1_3G35970

115. phytyl ester synthase, EC 2.3.1.-
   [FA0705] CoA 16:1(7Z) [cis-hexadec-7-enoyl-CoA] [chloroplastMembrane] + [GL0201] DG(16:0/16:0) [chloroplastMembrane] => Coenzyme A [chloroplast] + [GL0301] TG(16:0_16:0_16:1(7Z)) [plastoglobuli]
   Genes: ATKyr_1_1G49980

116. phytyl ester synthase, EC 2.3.1.-
   [FA0705] CoA 16:1(7Z) [cis-hexadec-7-enoyl-CoA] [chloroplastMembrane] + [GL0201] DG(16:0/16:0) [chloroplastMembrane] => Coenzyme A [chloroplast] + [GL0301] TG(16:0_16:0_16:1(7Z)) [plastoglobuli]
   Genes: ATKyr_1_3G35970

117. phytyl ester synthase, EC 2.3.1.-
   [FA0705] CoA 16:1(7Z) [cis-hexadec-7-enoyl-CoA] [chloroplastMembrane] + [GL0201] DG(16:1(7Z)_16:0) [chloroplastMembrane] => Coenzyme A [chloroplast] + [GL0301] TG(16:0_16:1(7Z)_16:1(7Z)) [plastoglobuli]
   Genes: ATKyr_1_1G49980

118. phytyl ester synthase, EC 2.3.1.-
   [FA0705] CoA 16:1(7Z) [cis-hexadec-7-enoyl-CoA] [chloroplastMembrane] + [GL0201] DG(16:1(7Z)_16:0) [chloroplastMembrane] => Coenzyme A [chloroplast] + [GL0301] TG(16:0_16:1(7Z)_16:1(7Z)) [plastoglobuli]
   Genes: ATKyr_1_3G35970

119. phytyl ester synthase, EC 2.3.1.-
   [FA0705] CoA 16:1(7Z) [cis-hexadec-7-enoyl-CoA] [chloroplastMembrane] + [GL0201] DG(16:1(7Z)/16:1(7Z)) [chloroplastMembrane] => Coenzyme A [chloroplast] + [GL0301] TG(16:1(7Z)/16:1(7Z)/16:1(7Z)) [plastoglobuli]
   Genes: ATKyr_1_1G49980

120. phytyl ester synthase, EC 2.3.1.-
   [FA0705] CoA 16:1(7Z) [cis-hexadec-7-enoyl-CoA] [chloroplastMembrane] + [GL0201] DG(16:1(7Z)/16:1(7Z)) [chloroplastMembrane] => Coenzyme A [chloroplast] + [GL0301] TG(16:1(7Z)/16:1(7Z)/16:1(7Z)) [plastoglobuli]
   Genes: ATKyr_1_3G35970

121. phytyl ester synthase, EC 2.3.1.-
   [FA0705] CoA 16:1(7Z) [cis-hexadec-7-enoyl-CoA] [chloroplastMembrane] + [GL0201] DG(16:1(7Z)_16:2(7Z,10Z)) [chloroplastMembrane] => Coenzyme A [chloroplast] + [GL0301] TG(16:1(7Z)_16:1(7Z)_16:2(7Z,10Z)) [plastoglobuli]
   Genes: ATKyr_1_1G49980

122. phytyl ester synthase, EC 2.3.1.-
   [FA0705] CoA 16:1(7Z) [cis-hexadec-7-enoyl-CoA] [chloroplastMembrane] + [GL0201] DG(16:1(7Z)_16:2(7Z,10Z)) [chloroplastMembrane] => Coenzyme A [chloroplast] + [GL0301] TG(16:1(7Z)_16:1(7Z)_16:2(7Z,10Z)) [plastoglobuli]
   Genes: ATKyr_1_3G35970

123. phytyl ester synthase, EC 2.3.1.-
   [FA0705] CoA 16:1(7Z) [cis-hexadec-7-enoyl-CoA] [chloroplastMembrane] + [GL0201] DG(16:2(7Z,10Z)/16:2(7Z,10Z)) [chloroplastMembrane] => Coenzyme A [chloroplast] + [GL0301] TG(16:1(7Z)_16:2(7Z,10Z)_16:2(7Z,10Z)) [plastoglobuli]
   Genes: ATKyr_1_1G49980

124. phytyl ester synthase, EC 2.3.1.-
   [FA0705] CoA 16:1(7Z) [cis-hexadec-7-enoyl-CoA] [chloroplastMembrane] + [GL0201] DG(16:2(7Z,10Z)/16:2(7Z,10Z)) [chloroplastMembrane] => Coenzyme A [chloroplast] + [GL0301] TG(16:1(7Z)_16:2(7Z,10Z)_16:2(7Z,10Z)) [plastoglobuli]
   Genes: ATKyr_1_3G35970

125. phytyl ester synthase, EC 2.3.1.-
   [FA0705] CoA 16:1(7Z) [cis-hexadec-7-enoyl-CoA] [chloroplastMembrane] + [GL0201] DG(18:1(9Z)/16:0), prokaryotic [chloroplastMembrane] => Coenzyme A [chloroplast] + [GL0301] TG(16:0_16:1(7Z)_18:1(9Z)) [plastoglobuli]
   Genes: ATKyr_1_1G49980

126. phytyl ester synthase, EC 2.3.1.-
   [FA0705] CoA 16:1(7Z) [cis-hexadec-7-enoyl-CoA] [chloroplastMembrane] + [GL0201] DG(18:1(9Z)/16:0), prokaryotic [chloroplastMembrane] => Coenzyme A [chloroplast] + [GL0301] TG(16:0_16:1(7Z)_18:1(9Z)) [plastoglobuli]
   Genes: ATKyr_1_3G35970

127. phytyl ester synthase, EC 2.3.1.-
   [FA0705] CoA 16:1(7Z) [cis-hexadec-7-enoyl-CoA] [chloroplastMembrane] + [GL0201] DG(18:1(9Z)/16:1(7Z)), prokaryotic [chloroplastMembrane] => Coenzyme A [chloroplast] + [GL0301] TG(16:1(7Z)_16:1(7Z)_18:1(9Z)) [plastoglobuli]
   Genes: ATKyr_1_1G49980

128. phytyl ester synthase, EC 2.3.1.-
   [FA0705] CoA 16:1(7Z) [cis-hexadec-7-enoyl-CoA] [chloroplastMembrane] + [GL0201] DG(18:1(9Z)/16:1(7Z)), prokaryotic [chloroplastMembrane] => Coenzyme A [chloroplast] + [GL0301] TG(16:1(7Z)_16:1(7Z)_18:1(9Z)) [plastoglobuli]
   Genes: ATKyr_1_3G35970

129. phytyl ester synthase, EC 2.3.1.-
   [FA0705] CoA 16:1(7Z) [cis-hexadec-7-enoyl-CoA] [chloroplastMembrane] + [GL0201] DG(16:0/18:3(9Z,12Z,15Z)), eukaryotic [chloroplastMembrane] => Coenzyme A [chloroplast] + [GL0301] TG(16:0_16:1(7Z)_18:3(9Z,12Z,15Z)) [plastoglobuli]
   Genes: ATKyr_1_1G49980

130. phytyl ester synthase, EC 2.3.1.-
   [FA0705] CoA 16:1(7Z) [cis-hexadec-7-enoyl-CoA] [chloroplastMembrane] + [GL0201] DG(16:0/18:3(9Z,12Z,15Z)), eukaryotic [chloroplastMembrane] => Coenzyme A [chloroplast] + [GL0301] TG(16:0_16:1(7Z)_18:3(9Z,12Z,15Z)) [plastoglobuli]
   Genes: ATKyr_1_3G35970

131. phytyl ester synthase, EC 2.3.1.-
   [FA0705] CoA 16:1(7Z) [cis-hexadec-7-enoyl-CoA] [chloroplastMembrane] + [GL0201] DG(18:1(9Z)/16:2(7Z,10Z)), prokaryotic [chloroplastMembrane] => Coenzyme A [chloroplast] + [GL0301] TG(16:1(7Z)_16:2(7Z,10Z)_18:1(9Z)) [plastoglobuli]
   Genes: ATKyr_1_1G49980

132. phytyl ester synthase, EC 2.3.1.-
   [FA0705] CoA 16:1(7Z) [cis-hexadec-7-enoyl-CoA] [chloroplastMembrane] + [GL0201] DG(18:1(9Z)/16:2(7Z,10Z)), prokaryotic [chloroplastMembrane] => Coenzyme A [chloroplast] + [GL0301] TG(16:1(7Z)_16:2(7Z,10Z)_18:1(9Z)) [plastoglobuli]
   Genes: ATKyr_1_3G35970

133. phytyl ester synthase, EC 2.3.1.-
   [FA0706] 16:0-acp [Hexadecanoyl-[acyl-carrier-protein]] [chloroplast] + [GL0201] DG(16:1(7Z)_16:0) [chloroplastMembrane] => holo-[acyl-carrier-protein] [chloroplast] + [GL0301] TG(16:0_16:0_16:1(7Z)) [plastoglobuli]
   Genes: ATKyr_1_1G49980

134. phytyl ester synthase, EC 2.3.1.-
   [FA0706] 16:0-acp [Hexadecanoyl-[acyl-carrier-protein]] [chloroplast] + [GL0201] DG(16:1(7Z)_16:0) [chloroplastMembrane] => holo-[acyl-carrier-protein] [chloroplast] + [GL0301] TG(16:0_16:0_16:1(7Z)) [plastoglobuli]
   Genes: ATKyr_1_3G35970

135. phytyl ester synthase, EC 2.3.1.-
   [FA0705] CoA 16:1(7Z) [cis-hexadec-7-enoyl-CoA] [chloroplastMembrane] + [GL0201] DG(18:2(9Z,12Z)/16:1(7Z)), prokaryotic [chloroplastMembrane] => Coenzyme A [chloroplast] + [GL0301] TG(16:1(7Z)_16:1(7Z)_18:2(9Z,12Z)) [plastoglobuli]
   Genes: ATKyr_1_1G49980

136. phytyl ester synthase, EC 2.3.1.-
   [FA0705] CoA 16:1(7Z) [cis-hexadec-7-enoyl-CoA] [chloroplastMembrane] + [GL0201] DG(18:2(9Z,12Z)/16:1(7Z)), prokaryotic [chloroplastMembrane] => Coenzyme A [chloroplast] + [GL0301] TG(16:1(7Z)_16:1(7Z)_18:2(9Z,12Z)) [plastoglobuli]
   Genes: ATKyr_1_3G35970

137. phytyl ester synthase, EC 2.3.1.-
   [FA0705] CoA 16:1(7Z) [cis-hexadec-7-enoyl-CoA] [chloroplastMembrane] + [GL0201] DG(18:2(9Z,12Z)/16:2(7Z,10Z)), prokaryotic [chloroplastMembrane] => Coenzyme A [chloroplast] + [GL0301] TG(16:1(7Z)_16:2(7Z,10Z)_18:2(9Z,12Z)) [plastoglobuli]
   Genes: ATKyr_1_1G49980

138. phytyl ester synthase, EC 2.3.1.-
   [FA0705] CoA 16:1(7Z) [cis-hexadec-7-enoyl-CoA] [chloroplastMembrane] + [GL0201] DG(18:2(9Z,12Z)/16:2(7Z,10Z)), prokaryotic [chloroplastMembrane] => Coenzyme A [chloroplast] + [GL0301] TG(16:1(7Z)_16:2(7Z,10Z)_18:2(9Z,12Z)) [plastoglobuli]
   Genes: ATKyr_1_3G35970

139. phytyl ester synthase, EC 2.3.1.-
   [FA0705] CoA 16:1(7Z) [cis-hexadec-7-enoyl-CoA] [chloroplastMembrane] + [GL0201] DG(18:2(9Z,12Z)/16:3(7Z,10Z,13Z)), prokaryotic [chloroplastMembrane] => Coenzyme A [chloroplast] + [GL0301] TG(16:1(7Z)_16:3(7Z,10Z,13Z)_18:2(9Z,12Z)) [plastoglobuli]
   Genes: ATKyr_1_1G49980

140. phytyl ester synthase, EC 2.3.1.-
   [FA0705] CoA 16:1(7Z) [cis-hexadec-7-enoyl-CoA] [chloroplastMembrane] + [GL0201] DG(18:2(9Z,12Z)/16:3(7Z,10Z,13Z)), prokaryotic [chloroplastMembrane] => Coenzyme A [chloroplast] + [GL0301] TG(16:1(7Z)_16:3(7Z,10Z,13Z)_18:2(9Z,12Z)) [plastoglobuli]
   Genes: ATKyr_1_3G35970

141. phytyl ester synthase, EC 2.3.1.-
   [FA0705] CoA 16:1(7Z) [cis-hexadec-7-enoyl-CoA] [chloroplastMembrane] + [GL0201] DG(18:3(9Z,12Z,15Z)/16:2(7Z,10Z)), prokaryotic [chloroplastMembrane] => Coenzyme A [chloroplast] + [GL0301] TG(16:1(7Z)_16:2(7Z,10Z)_18:3(9Z,12Z,15Z)) [plastoglobuli]
   Genes: ATKyr_1_1G49980

142. phytyl ester synthase, EC 2.3.1.-
   [FA0705] CoA 16:1(7Z) [cis-hexadec-7-enoyl-CoA] [chloroplastMembrane] + [GL0201] DG(18:3(9Z,12Z,15Z)/16:2(7Z,10Z)), prokaryotic [chloroplastMembrane] => Coenzyme A [chloroplast] + [GL0301] TG(16:1(7Z)_16:2(7Z,10Z)_18:3(9Z,12Z,15Z)) [plastoglobuli]
   Genes: ATKyr_1_3G35970

143. phytyl ester synthase, EC 2.3.1.-
   [FA0705] CoA 16:1(7Z) [cis-hexadec-7-enoyl-CoA] [chloroplastMembrane] + [GL0201] DG(18:3(9Z,12Z,15Z)/16:3(7Z,10Z,13Z)), prokaryotic [chloroplastMembrane] => Coenzyme A [chloroplast] + [GL0301] TG(18:3(9Z,12Z,15Z)/16:3(7Z,10Z,13Z)/16:1(7Z)) [plastoglobuli]
   Genes: ATKyr_1_1G49980

144. phytyl ester synthase, EC 2.3.1.-
   [FA0705] CoA 16:1(7Z) [cis-hexadec-7-enoyl-CoA] [chloroplastMembrane] + [GL0201] DG(18:3(9Z,12Z,15Z)/16:3(7Z,10Z,13Z)), prokaryotic [chloroplastMembrane] => Coenzyme A [chloroplast] + [GL0301] TG(18:3(9Z,12Z,15Z)/16:3(7Z,10Z,13Z)/16:1(7Z)) [plastoglobuli]
   Genes: ATKyr_1_3G35970

145. phytyl ester synthase, EC 2.3.1.-
   [FA0705] CoA 16:1(7Z) [cis-hexadec-7-enoyl-CoA] [chloroplastMembrane] + [GL0201] DG(18:1(9Z)_18:2(9Z,12Z)) [chloroplastMembrane] => Coenzyme A [chloroplast] + [GL0301] TG(16:1(7Z)_18:1(9Z)_18:2(9Z,12Z)) [plastoglobuli]
   Genes: ATKyr_1_1G49980

146. phytyl ester synthase, EC 2.3.1.-
   [FA0705] CoA 16:1(7Z) [cis-hexadec-7-enoyl-CoA] [chloroplastMembrane] + [GL0201] DG(18:1(9Z)_18:2(9Z,12Z)) [chloroplastMembrane] => Coenzyme A [chloroplast] + [GL0301] TG(16:1(7Z)_18:1(9Z)_18:2(9Z,12Z)) [plastoglobuli]
   Genes: ATKyr_1_3G35970

147. phytyl ester synthase, EC 2.3.1.-
   [FA0705] CoA 16:1(7Z) [cis-hexadec-7-enoyl-CoA] [chloroplastMembrane] + [GL0201] DG(18:2(9Z,12Z)/18:2(9Z,12Z)) [chloroplastMembrane] => Coenzyme A [chloroplast] + [GL0301] TG(16:1(7Z)_18:2(9Z,12Z)_18:2(9Z,12Z)) [plastoglobuli]
   Genes: ATKyr_1_1G49980

148. phytyl ester synthase, EC 2.3.1.-
   [FA0705] CoA 16:1(7Z) [cis-hexadec-7-enoyl-CoA] [chloroplastMembrane] + [GL0201] DG(18:2(9Z,12Z)/18:2(9Z,12Z)) [chloroplastMembrane] => Coenzyme A [chloroplast] + [GL0301] TG(16:1(7Z)_18:2(9Z,12Z)_18:2(9Z,12Z)) [plastoglobuli]
   Genes: ATKyr_1_3G35970

149. phytyl ester synthase, EC 2.3.1.-
   [FA0705] CoA 16:1(7Z) [cis-hexadec-7-enoyl-CoA] [chloroplastMembrane] + [GL0201] DG(18:3(9Z,12Z,15Z)/18:3(9Z,12Z,15Z)) [chloroplastMembrane] => Coenzyme A [chloroplast] + [GL0301] TG(18:3(9Z,12Z,15Z)/18:3(9Z,12Z,15Z)/16:1(7Z)) [plastoglobuli]
   Genes: ATKyr_1_1G49980

150. phytyl ester synthase, EC 2.3.1.-
   [FA0705] CoA 16:1(7Z) [cis-hexadec-7-enoyl-CoA] [chloroplastMembrane] + [GL0201] DG(18:3(9Z,12Z,15Z)/18:3(9Z,12Z,15Z)) [chloroplastMembrane] => Coenzyme A [chloroplast] + [GL0301] TG(18:3(9Z,12Z,15Z)/18:3(9Z,12Z,15Z)/16:1(7Z)) [plastoglobuli]
   Genes: ATKyr_1_3G35970

151. phytyl ester synthase, EC 2.3.1.-
   [FA0705] CoA 16:2(7Z,10Z) [(7Z,10Z)-Hexadecadienoyl-CoA] [chloroplastMembrane] + [GL0201] DG(16:0/16:0) [chloroplastMembrane] => Coenzyme A [chloroplast] + [GL0301] TG(16:0/16:0/16:2(7Z,10Z)) [plastoglobuli]
   Genes: ATKyr_1_1G49980

152. phytyl ester synthase, EC 2.3.1.-
   [FA0705] CoA 16:2(7Z,10Z) [(7Z,10Z)-Hexadecadienoyl-CoA] [chloroplastMembrane] + [GL0201] DG(16:0/16:0) [chloroplastMembrane] => Coenzyme A [chloroplast] + [GL0301] TG(16:0/16:0/16:2(7Z,10Z)) [plastoglobuli]
   Genes: ATKyr_1_3G35970

153. phytyl ester synthase, EC 2.3.1.-
   [FA0706] 16:0-acp [Hexadecanoyl-[acyl-carrier-protein]] [chloroplast] + [GL0201] DG(16:1(7Z)/16:1(7Z)) [chloroplastMembrane] => holo-[acyl-carrier-protein] [chloroplast] + [GL0301] TG(16:0_16:1(7Z)_16:1(7Z)) [plastoglobuli]
   Genes: ATKyr_1_1G49980

154. phytyl ester synthase, EC 2.3.1.-
   [FA0706] 16:0-acp [Hexadecanoyl-[acyl-carrier-protein]] [chloroplast] + [GL0201] DG(16:1(7Z)/16:1(7Z)) [chloroplastMembrane] => holo-[acyl-carrier-protein] [chloroplast] + [GL0301] TG(16:0_16:1(7Z)_16:1(7Z)) [plastoglobuli]
   Genes: ATKyr_1_3G35970

155. phytyl ester synthase, EC 2.3.1.-
   [FA0705] CoA 16:2(7Z,10Z) [(7Z,10Z)-Hexadecadienoyl-CoA] [chloroplastMembrane] + [GL0201] DG(16:1(7Z)_16:0) [chloroplastMembrane] => Coenzyme A [chloroplast] + [GL0301] TG(16:0_16:1(7Z)_16:2(7Z,10Z)) [plastoglobuli]
   Genes: ATKyr_1_1G49980

156. phytyl ester synthase, EC 2.3.1.-
   [FA0705] CoA 16:2(7Z,10Z) [(7Z,10Z)-Hexadecadienoyl-CoA] [chloroplastMembrane] + [GL0201] DG(16:1(7Z)_16:0) [chloroplastMembrane] => Coenzyme A [chloroplast] + [GL0301] TG(16:0_16:1(7Z)_16:2(7Z,10Z)) [plastoglobuli]
   Genes: ATKyr_1_3G35970

157. phytyl ester synthase, EC 2.3.1.-
   [FA0705] CoA 16:2(7Z,10Z) [(7Z,10Z)-Hexadecadienoyl-CoA] [chloroplastMembrane] + [GL0201] DG(16:1(7Z)/16:1(7Z)) [chloroplastMembrane] => Coenzyme A [chloroplast] + [GL0301] TG(16:1(7Z)_16:1(7Z)_16:2(7Z,10Z)) [plastoglobuli]
   Genes: ATKyr_1_1G49980

158. phytyl ester synthase, EC 2.3.1.-
   [FA0705] CoA 16:2(7Z,10Z) [(7Z,10Z)-Hexadecadienoyl-CoA] [chloroplastMembrane] + [GL0201] DG(16:1(7Z)/16:1(7Z)) [chloroplastMembrane] => Coenzyme A [chloroplast] + [GL0301] TG(16:1(7Z)_16:1(7Z)_16:2(7Z,10Z)) [plastoglobuli]
   Genes: ATKyr_1_3G35970

159. phytyl ester synthase, EC 2.3.1.-
   [FA0705] CoA 16:2(7Z,10Z) [(7Z,10Z)-Hexadecadienoyl-CoA] [chloroplastMembrane] + [GL0201] DG(16:1(7Z)_16:2(7Z,10Z)) [chloroplastMembrane] => Coenzyme A [chloroplast] + [GL0301] TG(16:1(7Z)_16:2(7Z,10Z)_16:2(7Z,10Z)) [plastoglobuli]
   Genes: ATKyr_1_1G49980

160. phytyl ester synthase, EC 2.3.1.-
   [FA0705] CoA 16:2(7Z,10Z) [(7Z,10Z)-Hexadecadienoyl-CoA] [chloroplastMembrane] + [GL0201] DG(16:1(7Z)_16:2(7Z,10Z)) [chloroplastMembrane] => Coenzyme A [chloroplast] + [GL0301] TG(16:1(7Z)_16:2(7Z,10Z)_16:2(7Z,10Z)) [plastoglobuli]
   Genes: ATKyr_1_3G35970

161. phytyl ester synthase, EC 2.3.1.-
   [FA0705] CoA 16:2(7Z,10Z) [(7Z,10Z)-Hexadecadienoyl-CoA] [chloroplastMembrane] + [GL0201] DG(16:2(7Z,10Z)/16:2(7Z,10Z)) [chloroplastMembrane] => Coenzyme A [chloroplast] + [GL0301] TG(16:2(7Z,10Z)/16:2(7Z,10Z)/16:2(7Z,10Z)) [plastoglobuli]
   Genes: ATKyr_1_1G49980

162. phytyl ester synthase, EC 2.3.1.-
   [FA0705] CoA 16:2(7Z,10Z) [(7Z,10Z)-Hexadecadienoyl-CoA] [chloroplastMembrane] + [GL0201] DG(16:2(7Z,10Z)/16:2(7Z,10Z)) [chloroplastMembrane] => Coenzyme A [chloroplast] + [GL0301] TG(16:2(7Z,10Z)/16:2(7Z,10Z)/16:2(7Z,10Z)) [plastoglobuli]
   Genes: ATKyr_1_3G35970

163. phytyl ester synthase, EC 2.3.1.-
   [FA0705] CoA 16:2(7Z,10Z) [(7Z,10Z)-Hexadecadienoyl-CoA] [chloroplastMembrane] + [GL0201] DG(18:1(9Z)/16:0), prokaryotic [chloroplastMembrane] => Coenzyme A [chloroplast] + [GL0301] TG(16:0_16:2(7Z,10Z)_18:1(9Z)) [plastoglobuli]
   Genes: ATKyr_1_1G49980

164. phytyl ester synthase, EC 2.3.1.-
   [FA0705] CoA 16:2(7Z,10Z) [(7Z,10Z)-Hexadecadienoyl-CoA] [chloroplastMembrane] + [GL0201] DG(18:1(9Z)/16:0), prokaryotic [chloroplastMembrane] => Coenzyme A [chloroplast] + [GL0301] TG(16:0_16:2(7Z,10Z)_18:1(9Z)) [plastoglobuli]
   Genes: ATKyr_1_3G35970

165. phytyl ester synthase, EC 2.3.1.-
   [FA0705] CoA 16:2(7Z,10Z) [(7Z,10Z)-Hexadecadienoyl-CoA] [chloroplastMembrane] + [GL0201] DG(18:1(9Z)/16:1(7Z)), prokaryotic [chloroplastMembrane] => Coenzyme A [chloroplast] + [GL0301] TG(16:1(7Z)_16:2(7Z,10Z)_18:1(9Z)) [plastoglobuli]
   Genes: ATKyr_1_1G49980

166. phytyl ester synthase, EC 2.3.1.-
   [FA0705] CoA 16:2(7Z,10Z) [(7Z,10Z)-Hexadecadienoyl-CoA] [chloroplastMembrane] + [GL0201] DG(18:1(9Z)/16:1(7Z)), prokaryotic [chloroplastMembrane] => Coenzyme A [chloroplast] + [GL0301] TG(16:1(7Z)_16:2(7Z,10Z)_18:1(9Z)) [plastoglobuli]
   Genes: ATKyr_1_3G35970

167. phytyl ester synthase, EC 2.3.1.-
   [FA0705] CoA 16:2(7Z,10Z) [(7Z,10Z)-Hexadecadienoyl-CoA] [chloroplastMembrane] + [GL0201] DG(16:0/18:3(9Z,12Z,15Z)), eukaryotic [chloroplastMembrane] => Coenzyme A [chloroplast] + [GL0301] TG(16:0_16:2(7Z,10Z)_18:3(9Z,12Z,15Z)) [plastoglobuli]
   Genes: ATKyr_1_1G49980

168. phytyl ester synthase, EC 2.3.1.-
   [FA0705] CoA 16:2(7Z,10Z) [(7Z,10Z)-Hexadecadienoyl-CoA] [chloroplastMembrane] + [GL0201] DG(16:0/18:3(9Z,12Z,15Z)), eukaryotic [chloroplastMembrane] => Coenzyme A [chloroplast] + [GL0301] TG(16:0_16:2(7Z,10Z)_18:3(9Z,12Z,15Z)) [plastoglobuli]
   Genes: ATKyr_1_3G35970

169. phytyl ester synthase, EC 2.3.1.-
   [FA0705] CoA 16:2(7Z,10Z) [(7Z,10Z)-Hexadecadienoyl-CoA] [chloroplastMembrane] + [GL0201] DG(18:1(9Z)/16:2(7Z,10Z)), prokaryotic [chloroplastMembrane] => Coenzyme A [chloroplast] + [GL0301] TG(16:2(7Z,10Z)_16:2(7Z,10Z)_18:1(9Z)) [plastoglobuli]
   Genes: ATKyr_1_1G49980

170. phytyl ester synthase, EC 2.3.1.-
   [FA0705] CoA 16:2(7Z,10Z) [(7Z,10Z)-Hexadecadienoyl-CoA] [chloroplastMembrane] + [GL0201] DG(18:1(9Z)/16:2(7Z,10Z)), prokaryotic [chloroplastMembrane] => Coenzyme A [chloroplast] + [GL0301] TG(16:2(7Z,10Z)_16:2(7Z,10Z)_18:1(9Z)) [plastoglobuli]
   Genes: ATKyr_1_3G35970

171. phytyl ester synthase, EC 2.3.1.-
   [FA0705] CoA 16:2(7Z,10Z) [(7Z,10Z)-Hexadecadienoyl-CoA] [chloroplastMembrane] + [GL0201] DG(18:2(9Z,12Z)/16:1(7Z)), prokaryotic [chloroplastMembrane] => Coenzyme A [chloroplast] + [GL0301] TG(16:1(7Z)_16:2(7Z,10Z)_18:2(9Z,12Z)) [plastoglobuli]
   Genes: ATKyr_1_1G49980

172. phytyl ester synthase, EC 2.3.1.-
   [FA0705] CoA 16:2(7Z,10Z) [(7Z,10Z)-Hexadecadienoyl-CoA] [chloroplastMembrane] + [GL0201] DG(18:2(9Z,12Z)/16:1(7Z)), prokaryotic [chloroplastMembrane] => Coenzyme A [chloroplast] + [GL0301] TG(16:1(7Z)_16:2(7Z,10Z)_18:2(9Z,12Z)) [plastoglobuli]
   Genes: ATKyr_1_3G35970

173. phytyl ester synthase, EC 2.3.1.-
   [FA0706] 16:0-acp [Hexadecanoyl-[acyl-carrier-protein]] [chloroplast] + [GL0201] DG(16:1(7Z)_16:2(7Z,10Z)) [chloroplastMembrane] => holo-[acyl-carrier-protein] [chloroplast] + [GL0301] TG(16:0_16:1(7Z)_16:2(7Z,10Z)) [plastoglobuli]
   Genes: ATKyr_1_1G49980

174. phytyl ester synthase, EC 2.3.1.-
   [FA0706] 16:0-acp [Hexadecanoyl-[acyl-carrier-protein]] [chloroplast] + [GL0201] DG(16:1(7Z)_16:2(7Z,10Z)) [chloroplastMembrane] => holo-[acyl-carrier-protein] [chloroplast] + [GL0301] TG(16:0_16:1(7Z)_16:2(7Z,10Z)) [plastoglobuli]
   Genes: ATKyr_1_3G35970

175. phytyl ester synthase, EC 2.3.1.-
   [FA0705] CoA 16:2(7Z,10Z) [(7Z,10Z)-Hexadecadienoyl-CoA] [chloroplastMembrane] + [GL0201] DG(18:2(9Z,12Z)/16:2(7Z,10Z)), prokaryotic [chloroplastMembrane] => Coenzyme A [chloroplast] + [GL0301] TG(16:2(7Z,10Z)_16:2(7Z,10Z)_18:2(9Z,12Z)) [plastoglobuli]
   Genes: ATKyr_1_1G49980

176. phytyl ester synthase, EC 2.3.1.-
   [FA0705] CoA 16:2(7Z,10Z) [(7Z,10Z)-Hexadecadienoyl-CoA] [chloroplastMembrane] + [GL0201] DG(18:2(9Z,12Z)/16:2(7Z,10Z)), prokaryotic [chloroplastMembrane] => Coenzyme A [chloroplast] + [GL0301] TG(16:2(7Z,10Z)_16:2(7Z,10Z)_18:2(9Z,12Z)) [plastoglobuli]
   Genes: ATKyr_1_3G35970

177. phytyl ester synthase, EC 2.3.1.-
   [FA0705] CoA 16:2(7Z,10Z) [(7Z,10Z)-Hexadecadienoyl-CoA] [chloroplastMembrane] + [GL0201] DG(18:2(9Z,12Z)/16:3(7Z,10Z,13Z)), prokaryotic [chloroplastMembrane] => Coenzyme A [chloroplast] + [GL0301] TG(16:2(7Z,10Z)_16:3(7Z,10Z,13Z)_18:2(9Z,12Z)) [plastoglobuli]
   Genes: ATKyr_1_1G49980

178. phytyl ester synthase, EC 2.3.1.-
   [FA0705] CoA 16:2(7Z,10Z) [(7Z,10Z)-Hexadecadienoyl-CoA] [chloroplastMembrane] + [GL0201] DG(18:2(9Z,12Z)/16:3(7Z,10Z,13Z)), prokaryotic [chloroplastMembrane] => Coenzyme A [chloroplast] + [GL0301] TG(16:2(7Z,10Z)_16:3(7Z,10Z,13Z)_18:2(9Z,12Z)) [plastoglobuli]
   Genes: ATKyr_1_3G35970

179. phytyl ester synthase, EC 2.3.1.-
   [FA0705] CoA 16:2(7Z,10Z) [(7Z,10Z)-Hexadecadienoyl-CoA] [chloroplastMembrane] + [GL0201] DG(18:3(9Z,12Z,15Z)/16:2(7Z,10Z)), prokaryotic [chloroplastMembrane] => Coenzyme A [chloroplast] + [GL0301] TG(16:2(7Z,10Z)_16:2(7Z,10Z)_18:3(9Z,12Z,15Z)) [plastoglobuli]
   Genes: ATKyr_1_1G49980

180. phytyl ester synthase, EC 2.3.1.-
   [FA0705] CoA 16:2(7Z,10Z) [(7Z,10Z)-Hexadecadienoyl-CoA] [chloroplastMembrane] + [GL0201] DG(18:3(9Z,12Z,15Z)/16:2(7Z,10Z)), prokaryotic [chloroplastMembrane] => Coenzyme A [chloroplast] + [GL0301] TG(16:2(7Z,10Z)_16:2(7Z,10Z)_18:3(9Z,12Z,15Z)) [plastoglobuli]
   Genes: ATKyr_1_3G35970

181. phytyl ester synthase, EC 2.3.1.-
   [FA0705] CoA 16:2(7Z,10Z) [(7Z,10Z)-Hexadecadienoyl-CoA] [chloroplastMembrane] + [GL0201] DG(18:3(9Z,12Z,15Z)/16:3(7Z,10Z,13Z)), prokaryotic [chloroplastMembrane] => Coenzyme A [chloroplast] + [GL0301] TG(16:2(7Z,10Z)_16:3(7Z,10Z,13Z)_18:3(9Z,12Z,15Z)) [plastoglobuli]
   Genes: ATKyr_1_1G49980

182. phytyl ester synthase, EC 2.3.1.-
   [FA0705] CoA 16:2(7Z,10Z) [(7Z,10Z)-Hexadecadienoyl-CoA] [chloroplastMembrane] + [GL0201] DG(18:3(9Z,12Z,15Z)/16:3(7Z,10Z,13Z)), prokaryotic [chloroplastMembrane] => Coenzyme A [chloroplast] + [GL0301] TG(16:2(7Z,10Z)_16:3(7Z,10Z,13Z)_18:3(9Z,12Z,15Z)) [plastoglobuli]
   Genes: ATKyr_1_3G35970

183. phytyl ester synthase, EC 2.3.1.-
   [FA0705] CoA 16:2(7Z,10Z) [(7Z,10Z)-Hexadecadienoyl-CoA] [chloroplastMembrane] + [GL0201] DG(18:1(9Z)_18:2(9Z,12Z)) [chloroplastMembrane] => Coenzyme A [chloroplast] + [GL0301] TG(16:2(7Z,10Z)_18:1(9Z)_18:2(9Z,12Z)) [plastoglobuli]
   Genes: ATKyr_1_1G49980

184. phytyl ester synthase, EC 2.3.1.-
   [FA0705] CoA 16:2(7Z,10Z) [(7Z,10Z)-Hexadecadienoyl-CoA] [chloroplastMembrane] + [GL0201] DG(18:1(9Z)_18:2(9Z,12Z)) [chloroplastMembrane] => Coenzyme A [chloroplast] + [GL0301] TG(16:2(7Z,10Z)_18:1(9Z)_18:2(9Z,12Z)) [plastoglobuli]
   Genes: ATKyr_1_3G35970

185. phytyl ester synthase, EC 2.3.1.-
   [FA0705] CoA 16:2(7Z,10Z) [(7Z,10Z)-Hexadecadienoyl-CoA] [chloroplastMembrane] + [GL0201] DG(18:2(9Z,12Z)/18:2(9Z,12Z)) [chloroplastMembrane] => Coenzyme A [chloroplast] + [GL0301] TG(16:2(7Z,10Z)_18:2(9Z,12Z)_18:2(9Z,12Z)) [plastoglobuli]
   Genes: ATKyr_1_1G49980

186. phytyl ester synthase, EC 2.3.1.-
   [FA0705] CoA 16:2(7Z,10Z) [(7Z,10Z)-Hexadecadienoyl-CoA] [chloroplastMembrane] + [GL0201] DG(18:2(9Z,12Z)/18:2(9Z,12Z)) [chloroplastMembrane] => Coenzyme A [chloroplast] + [GL0301] TG(16:2(7Z,10Z)_18:2(9Z,12Z)_18:2(9Z,12Z)) [plastoglobuli]
   Genes: ATKyr_1_3G35970

187. phytyl ester synthase, EC 2.3.1.-
   [FA0705] CoA 16:2(7Z,10Z) [(7Z,10Z)-Hexadecadienoyl-CoA] [chloroplastMembrane] + [GL0201] DG(18:3(9Z,12Z,15Z)/18:3(9Z,12Z,15Z)) [chloroplastMembrane] => Coenzyme A [chloroplast] + [GL0301] TG(16:2(7Z,10Z)_18:3(9Z,12Z,15Z)_18:3(9Z,12Z,15Z)) [plastoglobuli]
   Genes: ATKyr_1_1G49980

188. phytyl ester synthase, EC 2.3.1.-
   [FA0705] CoA 16:2(7Z,10Z) [(7Z,10Z)-Hexadecadienoyl-CoA] [chloroplastMembrane] + [GL0201] DG(18:3(9Z,12Z,15Z)/18:3(9Z,12Z,15Z)) [chloroplastMembrane] => Coenzyme A [chloroplast] + [GL0301] TG(16:2(7Z,10Z)_18:3(9Z,12Z,15Z)_18:3(9Z,12Z,15Z)) [plastoglobuli]
   Genes: ATKyr_1_3G35970

189. phytyl ester synthase, EC 2.3.1.-
   [FA0705] CoA 16:3(7Z,10Z,13Z) [(7Z,10Z,13Z)-Hexadecatrienoyl-CoA] [chloroplastMembrane] + [GL0201] DG(16:0/16:0) [chloroplastMembrane] => Coenzyme A [chloroplast] + [GL0301] TG(16:0/16:0/16:3(7Z,10Z,13Z)) [plastoglobuli]
   Genes: ATKyr_1_1G49980

190. phytyl ester synthase, EC 2.3.1.-
   [FA0705] CoA 16:3(7Z,10Z,13Z) [(7Z,10Z,13Z)-Hexadecatrienoyl-CoA] [chloroplastMembrane] + [GL0201] DG(16:0/16:0) [chloroplastMembrane] => Coenzyme A [chloroplast] + [GL0301] TG(16:0/16:0/16:3(7Z,10Z,13Z)) [plastoglobuli]
   Genes: ATKyr_1_3G35970

191. phytyl ester synthase, EC 2.3.1.-
   [FA0705] CoA 16:3(7Z,10Z,13Z) [(7Z,10Z,13Z)-Hexadecatrienoyl-CoA] [chloroplastMembrane] + [GL0201] DG(16:1(7Z)_16:0) [chloroplastMembrane] => Coenzyme A [chloroplast] + [GL0301] TG(16:1(7Z)/16:0/16:3(7Z,10Z,13Z)) [plastoglobuli]
   Genes: ATKyr_1_1G49980

192. phytyl ester synthase, EC 2.3.1.-
   [FA0705] CoA 16:3(7Z,10Z,13Z) [(7Z,10Z,13Z)-Hexadecatrienoyl-CoA] [chloroplastMembrane] + [GL0201] DG(16:1(7Z)_16:0) [chloroplastMembrane] => Coenzyme A [chloroplast] + [GL0301] TG(16:1(7Z)/16:0/16:3(7Z,10Z,13Z)) [plastoglobuli]
   Genes: ATKyr_1_3G35970

193. phytyl ester synthase, EC 2.3.1.-
   [FA0706] 16:0-acp [Hexadecanoyl-[acyl-carrier-protein]] [chloroplast] + [GL0201] DG(16:2(7Z,10Z)/16:2(7Z,10Z)) [chloroplastMembrane] => holo-[acyl-carrier-protein] [chloroplast] + [GL0301] TG(16:2(7Z,10Z)/16:2(7Z,10Z)/16:0) [plastoglobuli]
   Genes: ATKyr_1_1G49980

194. phytyl ester synthase, EC 2.3.1.-
   [FA0706] 16:0-acp [Hexadecanoyl-[acyl-carrier-protein]] [chloroplast] + [GL0201] DG(16:2(7Z,10Z)/16:2(7Z,10Z)) [chloroplastMembrane] => holo-[acyl-carrier-protein] [chloroplast] + [GL0301] TG(16:2(7Z,10Z)/16:2(7Z,10Z)/16:0) [plastoglobuli]
   Genes: ATKyr_1_3G35970

195. phytyl ester synthase, EC 2.3.1.-
   [FA0705] CoA 16:3(7Z,10Z,13Z) [(7Z,10Z,13Z)-Hexadecatrienoyl-CoA] [chloroplastMembrane] + [GL0201] DG(16:1(7Z)/16:1(7Z)) [chloroplastMembrane] => Coenzyme A [chloroplast] + [GL0301] TG(16:1(7Z)/16:1(7Z)/16:3(7Z,10Z,13Z)) [plastoglobuli]
   Genes: ATKyr_1_1G49980

196. phytyl ester synthase, EC 2.3.1.-
   [FA0705] CoA 16:3(7Z,10Z,13Z) [(7Z,10Z,13Z)-Hexadecatrienoyl-CoA] [chloroplastMembrane] + [GL0201] DG(16:1(7Z)/16:1(7Z)) [chloroplastMembrane] => Coenzyme A [chloroplast] + [GL0301] TG(16:1(7Z)/16:1(7Z)/16:3(7Z,10Z,13Z)) [plastoglobuli]
   Genes: ATKyr_1_3G35970

197. phytyl ester synthase, EC 2.3.1.-
   [FA0705] CoA 16:3(7Z,10Z,13Z) [(7Z,10Z,13Z)-Hexadecatrienoyl-CoA] [chloroplastMembrane] + [GL0201] DG(16:1(7Z)_16:2(7Z,10Z)) [chloroplastMembrane] => Coenzyme A [chloroplast] + [GL0301] TG(16:1(7Z)_16:2(7Z,10Z)_16:3(7Z,10Z,13Z)) [plastoglobuli]
   Genes: ATKyr_1_1G49980

198. phytyl ester synthase, EC 2.3.1.-
   [FA0705] CoA 16:3(7Z,10Z,13Z) [(7Z,10Z,13Z)-Hexadecatrienoyl-CoA] [chloroplastMembrane] + [GL0201] DG(16:1(7Z)_16:2(7Z,10Z)) [chloroplastMembrane] => Coenzyme A [chloroplast] + [GL0301] TG(16:1(7Z)_16:2(7Z,10Z)_16:3(7Z,10Z,13Z)) [plastoglobuli]
   Genes: ATKyr_1_3G35970

199. phytyl ester synthase, EC 2.3.1.-
   [FA0705] CoA 16:3(7Z,10Z,13Z) [(7Z,10Z,13Z)-Hexadecatrienoyl-CoA] [chloroplastMembrane] + [GL0201] DG(16:2(7Z,10Z)/16:2(7Z,10Z)) [chloroplastMembrane] => Coenzyme A [chloroplast] + [GL0301] TG(16:2(7Z,10Z)_16:2(7Z,10Z)_16:3(7Z,10Z,13Z)) [plastoglobuli]
   Genes: ATKyr_1_1G49980

200. phytyl ester synthase, EC 2.3.1.-
   [FA0705] CoA 16:3(7Z,10Z,13Z) [(7Z,10Z,13Z)-Hexadecatrienoyl-CoA] [chloroplastMembrane] + [GL0201] DG(16:2(7Z,10Z)/16:2(7Z,10Z)) [chloroplastMembrane] => Coenzyme A [chloroplast] + [GL0301] TG(16:2(7Z,10Z)_16:2(7Z,10Z)_16:3(7Z,10Z,13Z)) [plastoglobuli]
   Genes: ATKyr_1_3G35970

201. phytyl ester synthase, EC 2.3.1.-
   [FA0705] CoA 16:3(7Z,10Z,13Z) [(7Z,10Z,13Z)-Hexadecatrienoyl-CoA] [chloroplastMembrane] + [GL0201] DG(18:1(9Z)/16:0), prokaryotic [chloroplastMembrane] => Coenzyme A [chloroplast] + [GL0301] TG(18:1(9Z)/16:0/16:3(7Z,10Z,13Z)) [plastoglobuli]
   Genes: ATKyr_1_1G49980

202. phytyl ester synthase, EC 2.3.1.-
   [FA0705] CoA 16:3(7Z,10Z,13Z) [(7Z,10Z,13Z)-Hexadecatrienoyl-CoA] [chloroplastMembrane] + [GL0201] DG(18:1(9Z)/16:0), prokaryotic [chloroplastMembrane] => Coenzyme A [chloroplast] + [GL0301] TG(18:1(9Z)/16:0/16:3(7Z,10Z,13Z)) [plastoglobuli]
   Genes: ATKyr_1_3G35970

203. phytyl ester synthase, EC 2.3.1.-
   [FA0705] CoA 16:3(7Z,10Z,13Z) [(7Z,10Z,13Z)-Hexadecatrienoyl-CoA] [chloroplastMembrane] + [GL0201] DG(18:1(9Z)/16:1(7Z)), prokaryotic [chloroplastMembrane] => Coenzyme A [chloroplast] + [GL0301] TG(18:1(9Z)/16:1(7Z)/16:3(7Z,10Z,13Z)) [plastoglobuli]
   Genes: ATKyr_1_1G49980

204. phytyl ester synthase, EC 2.3.1.-
   [FA0705] CoA 16:3(7Z,10Z,13Z) [(7Z,10Z,13Z)-Hexadecatrienoyl-CoA] [chloroplastMembrane] + [GL0201] DG(18:1(9Z)/16:1(7Z)), prokaryotic [chloroplastMembrane] => Coenzyme A [chloroplast] + [GL0301] TG(18:1(9Z)/16:1(7Z)/16:3(7Z,10Z,13Z)) [plastoglobuli]
   Genes: ATKyr_1_3G35970

205. phytyl ester synthase, EC 2.3.1.-
   [FA0705] CoA 16:3(7Z,10Z,13Z) [(7Z,10Z,13Z)-Hexadecatrienoyl-CoA] [chloroplastMembrane] + [GL0201] DG(16:0/18:3(9Z,12Z,15Z)), eukaryotic [chloroplastMembrane] => Coenzyme A [chloroplast] + [GL0301] TG(16:0_16:3(7Z,10Z,13Z)_18:3(9Z,12Z,15Z)) [plastoglobuli]
   Genes: ATKyr_1_1G49980

206. phytyl ester synthase, EC 2.3.1.-
   [FA0705] CoA 16:3(7Z,10Z,13Z) [(7Z,10Z,13Z)-Hexadecatrienoyl-CoA] [chloroplastMembrane] + [GL0201] DG(16:0/18:3(9Z,12Z,15Z)), eukaryotic [chloroplastMembrane] => Coenzyme A [chloroplast] + [GL0301] TG(16:0_16:3(7Z,10Z,13Z)_18:3(9Z,12Z,15Z)) [plastoglobuli]
   Genes: ATKyr_1_3G35970